AGORA2 Shigella sonnei 3233 85: Terpenoid backbone biosynthesis
Organism: Shigella sonnei 3233 85
15 reactions and 9 genes.

1. 1-deoxy-D-xylulose 5-phosphate synthase (DXPS), EC 4.1.3.37
   Glyceraldehyde 3-phosphate + H+ + Pyruvate -> CO2 + 1-deoxy-D-xylulose 5-phosphate  (cytosol)
   Genes: 766163.3.433.peg

2. 1-deoxy-D-xylulose reductoisomerase, reversible (DXPRIr), EC 1.1.1.267
   1-deoxy-D-xylulose 5-phosphate + H+ + NADPH <-> 2-C-methyl-D-erythritol 4-phosphate + NADP+  (cytosol)
   Genes: BD79_RS21340

3. 2-C-methyl-D-erythritol 4-phosphate cytidylyltransferase (MEPCT), EC 2.7.7.60
   2-C-methyl-D-erythritol 4-phosphate + CTP + H+ -> 4-(cytidine 5-diphospho)-2-C-methyl-D-erythritol + Diphosphate  (cytosol)
   Genes: BD79_RS08185

4. 4-(cytidine 5-diphospho)-2-C-methyl-D-erythritol kinase (CDPMEK), EC 2.7.1.148
   4-(cytidine 5-diphospho)-2-C-methyl-D-erythritol + ATP -> 2-phospho-4-(cytidine 5-diphospho)-2-C-methyl-D-erythritol + ADP + H+  (cytosol)
   Genes: BD79_RS12670

5. 2-C-methyl-D-erythritol 2,4-cyclodiphosphate synthase (MECDPS), EC 4.6.1.12
   2-phospho-4-(cytidine 5-diphospho)-2-C-methyl-D-erythritol -> 2-C-methyl-D-erythritol 2,4-cyclodiphosphate + CMP  (cytosol)
   Genes: BD79_RS08190

6. 2C-methyl-D-erythritol 2,4 cyclodiphosphate dehydratase (MECDPDH2), EC 1.17.7.1
   2-C-methyl-D-erythritol 2,4-cyclodiphosphate + NADH -> 1-hydroxy-2-methyl-2-(E)-butenyl 4-diphosphate + H2O + NAD+  (cytosol)
   Genes: BD79_RS09310

7. 1-hydroxy-2-methyl-2-(E)-butenyl 4-diphosphate reductase (dmpp) (DMPPS), EC 1.17.1.2
   1-hydroxy-2-methyl-2-(E)-butenyl 4-diphosphate + H+ + NADH -> Dimethylallyl diphosphate + H2O + NAD+  (cytosol)
   Genes: BD79_RS22050

8. 4-hydroxy-3-methylbut-2-enyl diphosphate reductase (NADP), reversible (DMPPS2r), EC 1.17.1.2
   1-hydroxy-2-methyl-2-(E)-butenyl 4-diphosphate + H+ + NADPH <-> Dimethylallyl diphosphate + H2O + NADP+  (cytosol)
   Genes: BD79_RS22050

9. 1-hydroxy-2-methyl-2-(E)-butenyl 4-diphosphate reductase (ipdp) (IPDPS), EC 1.17.1.2
   1-hydroxy-2-methyl-2-(E)-butenyl 4-diphosphate + H+ + NADH -> H2O + Isopentenyl diphosphate + NAD+  (cytosol)
   Genes: BD79_RS22050

10. geranylgeranyltranstransferase (GGTT), EC 2.5.1.81
   2-trans,6-trans,10-trans-geranylgeranyl diphosphate(3-) + Isopentenyl diphosphate -> all-trans-Pentaprenyl diphosphate + Diphosphate  (cytosol)
   Genes: BD79_RS06080

11. trans-pentaprenyltranstransferase (PPTT), EC 2.5.1.90
   Isopentenyl diphosphate + all-trans-Pentaprenyl diphosphate -> all-trans-Hexaprenyl diphosphate + Diphosphate  (cytosol)
   Genes: BD79_RS06080

12. trans-hexaprenyltranstransferase (HEXTT), EC 2.5.1.30
   all-trans-Hexaprenyl diphosphate + Isopentenyl diphosphate -> all-trans-Heptaprenyl diphosphate + Diphosphate  (cytosol)
   Genes: BD79_RS06080

13. all-trans-Heptaprenyltransferase (HETT), EC 2.5.1.90
   all-trans-Heptaprenyl diphosphate + Isopentenyl diphosphate -> all-trans-Octaprenyl diphosphate + Diphosphate  (cytosol)
   Genes: BD79_RS06080

14. isopentenyl-diphosphateNAD(P)+ oxidoreductase (IPDPS2), EC 1.17.1.2
   1-hydroxy-2-methyl-2-(E)-butenyl 4-diphosphate + H+ + NADPH -> H2O + Isopentenyl diphosphate + NADP+  (cytosol)
   Genes: BD79_RS22050

15. solanesyl-diphosphate:4-hydroxybenzoate nonaprenyltransferase (SDPNPT)
   4-hydroxybenzoate + all-trans-Nonaprenyl diphosphate; solanesyl diphosphate <-> Nonaprenyl-4-hydroxybenzoate + Diphosphate  (cytosol)
   Genes: BD79_RS01990